Naphthalene degradation in Pseudomonas fluorescens NCIMB 11764
Subsystem of AGORA2 Pseudomonas fluorescens NCIMB 11764, a genome-scale metabolic model of Pseudomonas fluorescens NCIMB 11764, version 2.01. It holds 3 reactions and 2 genes.
Reactions are grouped by the subsystem they have in other AGORA2 strains.

1. salicylate,NADH:oxygen oxidoreductase, EC 1.14.13.1
   4-Hydroxymethylsalicylate + 2 proton + Nicotinamide adenine dinucleotide - reduced + O2 → 4-Hydroxymethylcatechol + Carbon dioxide + Water + Nicotinamide adenine dinucleotide  (cytoplasm)
   Genes: B723_RS16560 or B723_RS18790

2. salicylate,NADH:oxygen oxidoreductase, EC 1.14.13.1
   2 proton + m-Cresotic acid + Nicotinamide adenine dinucleotide - reduced + O2 → 4-Methylcatechol + Carbon dioxide + Water + Nicotinamide adenine dinucleotide  (cytoplasm)
   Genes: B723_RS16560 or B723_RS18790

3. salicylate,NADH:oxygen oxidoreductase, EC 1.14.13.1
   3-Methylsalicylate + 2 proton + Nicotinamide adenine dinucleotide - reduced + O2 → 3-Methylcatechol + Carbon dioxide + Water + Nicotinamide adenine dinucleotide  (cytoplasm)
   Genes: B723_RS16560 or B723_RS18790